noradrenaline and adrenaline degradation in Phenylobacterium zucineum
Subsystem of Phenylobacterium-zucineum (paromita98/RECONSTRUCTION-OF-GENOME-SCALE-METABOLIC-MODEL), a genome-scale metabolic model of Phenylobacterium zucineum. It holds 58 reactions and 7 genes.

- H2O + NADP + 2,5-Dioxopentanoate ⇌ 2 H+ + 2-Oxoglutarate + NADPH in the cytosol. 2,5-dioxopentanoate:NADP+ 5-oxidoreductase (EC 1.2.1.3, 1.1.1.70), encoded by NC_011144_1_1133377_1131989 or NC_011144_1_1842043_1843404 or NC_011144_1_2233759_2232326 or NC_011144_1_2827533_2826115 or NC_011144_1_3263137_3261725. KEGG R00264; MetaNetX MNXR106443.
- NAD + Ethanol ⇌ H+ + NADH + Acetaldehyde in the cytosol. Ethanol:NAD+ oxidoreductase (EC 1.1.1.1), no gene assigned. KEGG R00754; MetaNetX MNXR95725.
- H2O + NAD + Acetaldehyde → 2 H+ + NADH + Acetate in the cytosol. Acetaldehyde:NAD+ oxidoreductase (EC 1.2.1.3, 1.1.1.70), encoded by NC_011144_1_1133377_1131989 or NC_011144_1_1842034_1843413 or NC_011144_1_2233684_2232263 or NC_011144_1_2827533_2826115 or NC_011144_1_3263137_3261725. KEGG R00710; MetaNetX MNXR95749.
- 2 H+ + NADH + beta-Alanine ⇌ H2O + NAD + 3-Aminopropanal in the cytosol. 3-aminopropanal:NAD+ oxidoreductase (EC 1.2.1.3, 1.1.1.70), encoded by NC_011144_1_1133377_1131989 or NC_011144_1_1842034_1843413 or NC_011144_1_2233684_2232263 or NC_011144_1_2827533_2826115 or NC_011144_1_3263137_3261725. KEGG R00904; MetaNetX MNXR95748.
- NAD + Glycerol ⇌ H+ + NADH + D-Glyceraldehyde in the cytosol. Glycerol:NAD+ oxidoreductase (EC 1.1.1.1), no gene assigned. KEGG R01036; MetaNetX MNXR95709.
- H2O + NAD + D-Glyceraldehyde → 2 H+ + NADH + Glycerate in the cytosol. D-Glyceraldehyde:NAD+ oxidoreductase (EC 1.2.1.3, 1.1.1.70), encoded by NC_011144_1_1133377_1131989 or NC_011144_1_1842043_1843404 or NC_011144_1_2233759_2232326 or NC_011144_1_2827533_2826115 or NC_011144_1_3263137_3261725. KEGG R01752; MetaNetX MNXR100310.
- H2O + NADP + 4-Aminobutanal → 2 H+ + NADPH + GABA in the cytosol. 4-Aminobutyraldehyde:NAD+ oxidoreductase (EC 1.2.1.3, 1.1.1.70), encoded by NC_011144_1_1133377_1131989 or NC_011144_1_1842043_1843404 or NC_011144_1_2233759_2232326 or NC_011144_1_2827533_2826115 or NC_011144_1_3263137_3261725. KEGG R01986; MetaNetX MNXR94991.
- NAD + Retinol ⇌ H+ + NADH + Retinal in the cytosol. Retinol:NAD+ oxidoreductase (EC 1.1.1.1), no gene assigned. KEGG R02124; MetaNetX MNXR103439.
- H2O + O2 + Tryptamine → H2O2 + NH3 + Indoleacetaldehyde in the cytosol. Tryptamine:oxygen oxidoreductase(deaminating)(flavin-containing) (EC 1.4.3.4, 1.4.3.9), no gene assigned. KEGG R02173; MetaNetX MNXR104952.
- H2O + NAD + Indoleacetaldehyde ⇌ 2 H+ + NADH + Indoleacetate in the cytosol. Indole-3-acetaldehyde:NAD+ oxidoreductase (EC 1.2.1.3, 1.1.1.70), encoded by NC_011144_1_1133377_1131989 or NC_011144_1_1842043_1843404 or NC_011144_1_2233759_2232326 or NC_011144_1_2827533_2826115 or NC_011144_1_3263137_3261725. KEGG R02678; MetaNetX MNXR95744.
- H+ + NADH + Propanal ⇌ NAD + Optal in the cytosol. Propane-1,3-diol:NAD+ 1-oxidoreductase (EC 1.1.1.1), no gene assigned. KEGG R02377; MetaNetX MNXR95727.
- H2O + O2 + Tyramine → H2O2 + NH3 + 4-Hydroxyphenylacetaldehyde in the cytosol. Tyramine:oxygen oxidoreductase(deaminating)(flavin-containing) (EC 1.4.3.4, 1.4.3.9), no gene assigned. KEGG R02382; MetaNetX MNXR104996.
- NAD + Tyrosol ⇌ H+ + NADH + 4-Hydroxyphenylacetaldehyde in the cytosol. 4-Hydroxyphenylethanol:NAD+ oxidoreductase (EC 1.1.1.1), no gene assigned. KEGG R04304; MetaNetX MNXR108795.
- H2O + O2 + Aminoacetone → H2O2 + NH3 + 2-Oxopropanal in the cytosol. Aminoacetone:oxygen oxidoreductase(deaminating)(flavin-containing) (EC 1.4.3.4, 1.4.3.9), no gene assigned. KEGG R02529; MetaNetX MNXR95149.
- H2O + O2 + Arterenol → H2O2 + NH3 + 3,4-Dihydroxymandelaldehyde in the cytosol. 4-[(1R)-2-Amino-1-hydroxyethyl]-1,2-benzenediol:oxygen oxidoreductase(deaminating)(flavin-containing) (EC 1.4.3.4, 1.4.3.9), no gene assigned. KEGG R02532; MetaNetX MNXR94988.
- NAD + 3,4-Dihydroxyphenylethyleneglycol ⇌ H+ + NADH + 3,4-Dihydroxymandelaldehyde in the cytosol. 3,4-Dihydroxyphenylethyleneglycol:NAD+ oxidoreductase (EC 1.1.1.1), no gene assigned. KEGG R04880; MetaNetX MNXR94833.
- H2O + NAD + 3,4-Dihydroxymandelaldehyde ⇌ 2 H+ + NADH + Dihydroxymandelic acid in the cytosol. 3,4-Dihydroxymandelaldehyde:NAD+ oxidoreductase (EC 1.2.1.3, 1.1.1.70), encoded by NC_011144_1_1133377_1131989 or NC_011144_1_1842034_1843413 or NC_011144_1_2233684_2232263 or NC_011144_1_2827533_2826115 or NC_011144_1_3263137_3261725. KEGG R04882; MetaNetX MNXR109188.
- H2O + NAD + 4-Aminobutanal → 2 H+ + NADH + GABA in the cytosol. 4-aminobutanal:NAD+ 1-oxidoreductase (EC 1.2.1.3, 1.1.1.70), encoded by NC_011144_1_1133377_1131989 or NC_011144_1_1842043_1843404 or NC_011144_1_2233759_2232326 or NC_011144_1_2827533_2826115 or NC_011144_1_3263137_3261725. KEGG R02549; MetaNetX MNXR95191.
- NAD + 2-phenylethanol ⇌ H+ + NADH + alpha-Tolualdehyde in the cytosol. Phenylethylalcohol:NAD+ oxidoreductase (EC 1.1.1.1), no gene assigned. KEGG R02611; MetaNetX MNXR95722.
- H2O + O2 + Phenethylamine → H2O2 + NH3 + alpha-Tolualdehyde in the cytosol. Phenethylamine:oxygen oxidoreductase (deaminating) (EC 1.4.3.4, 1.4.3.9), no gene assigned. KEGG R02613; MetaNetX MNXR102461.
- H2O + O2 + Serotonin → H2O2 + NH3 + 5-Hydroxyindoleacetaldehyde in the cytosol. 5-Hydroxytryptamine:oxygen oxidoreductase(deaminating)(flavin-containing) (EC 1.4.3.4, 1.4.3.9), no gene assigned. KEGG R02908; MetaNetX MNXR95082.
- H2O + NAD + 5-Hydroxyindoleacetaldehyde ⇌ 2 H+ + NADH + 5-Hydroxyindoleacetate in the cytosol. 5-Hydroxyindoleacetaldehyde:NAD+ oxidoreductase (EC 1.2.1.3, 1.1.1.70), encoded by NC_011144_1_1133377_1131989 or NC_011144_1_1842043_1843404 or NC_011144_1_2233759_2232326 or NC_011144_1_2827533_2826115 or NC_011144_1_3263137_3261725. KEGG R04903; MetaNetX MNXR109205.
- H2O + O2 + L-Adrenaline → H2O2 + 3,4-Dihydroxymandelaldehyde + Methanamine in the cytosol. 4-[(1R)-1-Hydroxy-2-(methylamino)ethyl]-1,2-benzenediol:oxygen oxidoreductase(deaminating)(flavin-containing) (EC 1.4.3.4, 1.4.3.9), no gene assigned. KEGG R02919; MetaNetX MNXR107825.
- H2O + NAD + 2-Propyn-1-al ⇌ 2 H+ + NADH + Propynoate in the cytosol. 2-Propyn-1-al:NAD+ oxidoreductase (EC 1.2.1.3, 1.1.1.70), encoded by NC_011144_1_1133377_1131989 or NC_011144_1_1842043_1843404 or NC_011144_1_2233759_2232326 or NC_011144_1_2827533_2826115 or NC_011144_1_3263137_3261725. KEGG R02940; MetaNetX MNXR107839.
- 2 H2O + NAD + Glucurone → 3 H+ + NADH + D-Glucarate in the cytosol. D-Glucuronolactone:NAD+ oxidoreductase (EC 1.2.1.3, 1.1.1.70), encoded by NC_011144_1_1133377_1131989 or NC_011144_1_1842043_1843404 or NC_011144_1_2233759_2232326 or NC_011144_1_2827533_2826115 or NC_011144_1_3263137_3261725. KEGG R02957; MetaNetX MNXR95753.
- H2O + NAD + 4-Trimethylammoniobutanal ⇌ 2 H+ + NADH + gamma-butyrobetaine in the cytosol. 4-Trimethylammoniobutanal:NAD+ 1-oxidoreductase (EC 1.2.1.3, 1.1.1.70), encoded by NC_011144_1_1133377_1131989 or NC_011144_1_1842043_1843404 or NC_011144_1_2233759_2232326 or NC_011144_1_2827533_2826115 or NC_011144_1_3263137_3261725. KEGG R03283; MetaNetX MNXR108074.
- H2O + NAD + 3-Oxo-2-methylpropanoate ⇌ 2 H+ + NADH + Methylmalonate in the cytosol. (S)-Methylmalonate semialdehyde:NAD+ oxidoreductase (EC 1.2.1.3, 1.1.1.70), encoded by NC_011144_1_1133377_1131989 or NC_011144_1_1842043_1843404 or NC_011144_1_2233759_2232326 or NC_011144_1_2827533_2826115 or NC_011144_1_3263137_3261725.
- H2O + O2 + N-Acetylputrescine → H2O2 + NH3 + N4-Acetylaminobutanal in the cytosol. N-Acetylputrescine:oxygen oxidoreductase(deaminating)(flavin-containing) (EC 1.4.3.4, 1.4.3.9), no gene assigned. KEGG R04025; MetaNetX MNXR95900.
- H2O + NAD + N4-Acetylaminobutanal ⇌ 2 H+ + NADH + 4-Acetamidobutanoate in the cytosol. N4-Acetylaminobutanal:NAD+ oxidoreductase (EC 1.2.1.3, 1.1.1.70), encoded by NC_011144_1_1133377_1131989 or NC_011144_1_1842043_1843404 or NC_011144_1_2233759_2232326 or NC_011144_1_2827533_2826115 or NC_011144_1_3263137_3261725. KEGG R05050; MetaNetX MNXR101805.
- H2O + NAD + Imidazole acetaldehyde ⇌ 2 H+ + NADH + 4-Imidazoleacetate in the cytosol. Imidazole acetaldehyde:NAD+ oxidoreductase (EC 1.2.1.3, 1.1.1.70), encoded by NC_011144_1_1133377_1131989 or NC_011144_1_1842043_1843404 or NC_011144_1_2233759_2232326 or NC_011144_1_2827533_2826115 or NC_011144_1_3263137_3261725. KEGG R04065; MetaNetX MNXR95745.
- H2O + O2 + Dopamine → H2O2 + NH3 + Protocatechuatealdehyde in the cytosol. 4-(2-Aminoethyl)-1,2-benzenediol:oxygen oxidoreductase(deaminating)(flavin-containing) (EC 1.4.3.4, 1.4.3.9), no gene assigned. KEGG R04300; MetaNetX MNXR94989.
- H2O + NAD + Protocatechuatealdehyde ⇌ 2 H+ + NADH + Homoprotocatechuate in the cytosol. 3,4-Dihydroxyphenylacetaldehyde:NAD+ oxidoreductase (EC 1.2.1.3, 1.1.1.70), encoded by NC_011144_1_1133377_1131989 or NC_011144_1_1842034_1843413 or NC_011144_1_2233684_2232263 or NC_011144_1_2827533_2826115 or NC_011144_1_3263137_3261725. KEGG R03300; MetaNetX MNXR94831.
- H2O + O2 + 3-Methylhistamine → H2O2 + NH3 + Methylimidazoleacetaldehyde in the cytosol. N-Methylhistamine:oxygen oxidoreductase (deaminating) (copper-containing) (EC 1.4.3.4, 1.4.3.9), no gene assigned. KEGG R04674; MetaNetX MNXR109037.
- NAD + 5beta-Cholestane-3alpha,7alpha,26-triol ⇌ H+ + NADH + 3alpha,7alpha-Dihydroxy-5beta-cholestan-26-al in the cytosol. rxn03282 (EC 1.1.1.1), no gene assigned. KEGG R04805; MetaNetX MNXR109129.
- H2O + NAD + 3alpha,7alpha-Dihydroxy-5beta-cholestan-26-al ⇌ 2 H+ + NADH + 3alpha,7alpha-Dihydroxy-5beta-cholestanate in the cytosol. 3alpha,7alpha-Dihydroxy-5beta-cholestan-26-al:NAD+ oxidoreductase (EC 1.2.1.3, 1.1.1.70), encoded by NC_011144_1_1133377_1131989 or NC_011144_1_1842043_1843404 or NC_011144_1_2233759_2232326 or NC_011144_1_2827533_2826115 or NC_011144_1_3263137_3261725. KEGG R04506; MetaNetX MNXR108934.
- H2O + O2 + 3-Methoxytyramine → H2O2 + NH3 + 3-Methoxy-4-hydroxyphenylacetaldehyde in the cytosol. 3-Methoxytyramine:oxygen oxidoreductase (deaminating) (copper-containing) (EC 1.4.3.4, 1.4.3.9), no gene assigned. KEGG R04890; MetaNetX MNXR94931.
- H2O + O2 + L-Normetanephrine → H2O2 + NH3 + 3-Methoxy-4-hydroxyphenylglycolaldehyde in the cytosol. L-Normetanephrine:oxygen oxidoreductase (deaminating) (copper-containing) (EC 1.4.3.4, 1.4.3.9), no gene assigned. KEGG R04893; MetaNetX MNXR109198.
- H2O + NAD + 3-Methoxy-4-hydroxyphenylglycolaldehyde ⇌ 2 H+ + NADH + Vanillylmandelic acid in the cytosol. 3-Methoxy-4-hydroxyphenylglycolaldehyde:NAD+ oxidoreductase (EC 1.2.1.3, 1.1.1.70), encoded by NC_011144_1_1133377_1131989 or NC_011144_1_1842034_1843413 or NC_011144_1_2233684_2232263 or NC_011144_1_2827533_2826115 or NC_011144_1_3263137_3261725. KEGG R04891; MetaNetX MNXR109196.
- H2O + O2 + L-Metanephrine → H2O2 + Methanamine + 3-Methoxy-4-hydroxyphenylglycolaldehyde in the cytosol. L-Metanephrine:oxygen oxidoreductase (deaminating) (flavin-containing) (EC 1.4.3.4, 1.4.3.9), no gene assigned. KEGG R04894; MetaNetX MNXR109199.
- O2 + 3-Hydroxykynurenamine → H2O2 + NH3 + Quinoline-4,8-diol in the cytosol. 3-Hydroxykynurenamine:oxygen oxidoreductase(deaminating)(flavin-containing) (EC 1.4.3.4, 1.4.3.9), no gene assigned. KEGG R04907; MetaNetX MNXR94907.
- O2 + 5-Hydroxykynurenamine → H2O2 + NH3 + Quinoline-4,6-diol in the cytosol. 5-Hydroxykynurenamine:oxygen oxidoreductase(deaminating)(flavin-containing) (EC 1.4.3.4, 1.4.3.9), no gene assigned.
- H2O + NAD + 2-Chloroethanal ⇌ 2 H+ + NADH + Chloroacetic acid in the cytosol. Chloroacetaldehyde:NAD+ oxidoreductase (EC 1.2.1.3, 1.1.1.70), encoded by NC_011144_1_1133377_1131989 or NC_011144_1_1842043_1843404 or NC_011144_1_2233759_2232326 or NC_011144_1_2827533_2826115 or NC_011144_1_3263137_3261725. KEGG R05286; MetaNetX MNXR109457.
- NAD + Isoamyl alcohol ⇌ H+ + NADH + 3-Methylbutanal in the cytosol. 3-Methylbutanol:NAD(P) oxidoreductase (EC 1.1.1.1), no gene assigned. MetaNetX MNXR95720.
- H2O + NAD + Perillaldehyde ⇌ 2 H+ + NADH + Perillic acid in the cytosol. Aldehyde:NAD+ oxidoreductase (EC 1.2.1.3, 1.1.1.70), encoded by NC_011144_1_1133377_1131989 or NC_011144_1_1842043_1843404 or NC_011144_1_2233759_2232326 or NC_011144_1_2827533_2826115 or NC_011144_1_3263137_3261725. KEGG R06366; MetaNetX MNXR110183.
- NAD + 1-Naphthalenemethanol ⇌ H+ + NADH + 1-Naphthaldehyde in the cytosol. 1-hydroxymethylnaphthalene:NAD+ oxidoreductase (EC 1.1.1.1), no gene assigned. KEGG R06917; MetaNetX MNXR110642.
- NAD + (2-Naphthyl)methanol ⇌ H+ + NADH + 2-Naphthaldehyde in the cytosol. (2-naphthyl)methanol:NAD+ oxidoreductase (EC 1.1.1.1), no gene assigned. KEGG R06927; MetaNetX MNXR110652.
- H+ + NADH + Chloral hydrate → H2O + NAD + Trichloroethanol in the cytosol. Trichloroethanol:NAD+ oxidoreductase (EC 1.1.1.1), no gene assigned. KEGG R07105; MetaNetX MNXR110813.
- H2O + NAD + octanal ⇌ 2 H+ + NADH + octanoate in the cytosol. 1-octanal dehydrogenase (NAD+) (EC 1.2.1.3, 1.1.1.70), encoded by NC_011144_1_1133377_1131989 or NC_011144_1_1842043_1843404 or NC_011144_1_2233759_2232326 or NC_011144_1_2827533_2826115 or NC_011144_1_3263137_3261725. MetaNetX MNXR95760.
- H2O + NAD + 1-Octanal ⇌ 2 H+ + NADH + octanoate in the cytosol. fatty aldehyde dehydrogenase (EC 1.2.1.3, 1.1.1.70), encoded by NC_011144_1_1133377_1131989 or NC_011144_1_1842043_1843404 or NC_011144_1_2233759_2232326 or NC_011144_1_2827533_2826115 or NC_011144_1_3263137_3261725.
- H+ + NADH + Aldophosphamide ⇌ NAD + Alcophosphamide in the cytosol. alcophosphamide:NAD+ oxidoreductase (EC 1.1.1.1), no gene assigned. KEGG R08281; MetaNetX MNXR111836.
- NAD + 2-Phenyl-1,3-propanediol monocarbamate ⇌ H+ + NADH + 3-Carbamoyl-2-phenylpropionaldehyde in the cytosol. 2-phenyl-1,3-propanediol monocarbamate:NAD+ oxidoreductase (EC 1.1.1.1), no gene assigned. KEGG R08306; MetaNetX MNXR111858.
- NAD + 4-Hydroxy-5-phenyltetrahydro-1,3-oxazin-2-one ⇌ H+ + NADH + 5-Phenyl-1,3-oxazinane-2,4-dione in the cytosol. 4-hydroxy-5-phenyltetrahydro-1,3-oxazin-2-one:NAD+ oxidoreductase (EC 1.1.1.1), no gene assigned. KEGG R08310; MetaNetX MNXR111862.
- H2O + O2 + Didemethylcitalopram → H2O2 + NH3 + Citalopram aldehyde in the cytosol. didemethylcitalopram:oxygen oxidoreductase(deaminating)(flavin-containing) (EC 1.4.3.4, 1.4.3.9), no gene assigned. KEGG R08348; MetaNetX MNXR97217.
- H2O + O2 + Citalopram → H2O2 + Citalopram aldehyde + (CH3)2NH in the cytosol. Citalopram:oxygen oxidoreductase(deaminating)(flavin-containing) (EC 1.4.3.4, 1.4.3.9), no gene assigned. KEGG R08346; MetaNetX MNXR111897.
- H2O + O2 + Demethylcitalopram → H2O2 + Methanamine + Citalopram aldehyde in the cytosol. Demethylcitalopram:oxygen oxidoreductase(deaminating)(flavin-containing) (EC 1.4.3.4, 1.4.3.9), no gene assigned. KEGG R08347; MetaNetX MNXR111898.
- NAD + trans-3-Chloro-2-propene-1-ol ⇌ H+ + NADH + 3-Chloroallyl aldehyde in the cytosol. trans-3-Chloro-2-propene-1-ol:NAD+ oxidoreductase (EC 1.1.1.1), no gene assigned. KEGG R05233; MetaNetX MNXR109409.
- NAD + cis-3-Chloro-2-propene-1-ol ⇌ H+ + NADH + cis-3-Chloroallyl aldehyde in the cytosol. cis-3-Chloro-2-propene-1-ol:NAD+ oxidoreductase (EC 1.1.1.1), no gene assigned. KEGG R05234; MetaNetX MNXR109410.
- H2O + NAD + 3-Butyn-1-al ⇌ 2 H+ + NADH + 3-Butynoate in the cytosol. 3-Butyn-1-al:NAD+ oxidoreductase (EC 1.2.1.3, 1.1.1.70), encoded by NC_011144_1_1133377_1131989 or NC_011144_1_1842043_1843404 or NC_011144_1_2233759_2232326 or NC_011144_1_2827533_2826115 or NC_011144_1_3263137_3261725.

Genes: NC_011144_1_1133377_1131989, NC_011144_1_1842043_1843404, NC_011144_1_2233759_2232326, NC_011144_1_2827533_2826115, NC_011144_1_3263137_3261725, NC_011144_1_1842034_1843413, NC_011144_1_2233684_2232263